Path2Models BMID000000140529: Zeatin biosynthesis
Organism: Nitrosomonas sp. AL212
1 reaction and 1 gene.
The model assigns no subsystems; reactions are grouped by the KEGG pathway of their KEGG reaction, so a group may be only a fragment of its pathway. Arrows are two-way because the pipeline did not curate directions.

reaction | equation | compartment | EC | gene rule | PMID
delta2-isopentenyl-diphosphate:tRNA isopentenyltransferase | Dimethylallyl diphosphate + polynucleotide ⇌ diphosphate(3-) + tRNA containing 6-isopentenyladenosine | intracellular | 2.5.1.75, 2.5.1.8 | NAL212_2008 | -